One subsystem of Gut microbiome atlas model msp_0324, a genome-scale metabolic model of Alistipes sp. cv1 (metagenomic species pangenome msp_0324): 6 reactions.
The model file names no subsystems; reactions are grouped by the subsystem or pathway that their identifiers have in BiGG, VMH, KEGG or MetaCyc, so a group may be only a fragment of its pathway.

- NADPH + H+ + Progesterone → NADP + 5alpha-Pregnane-3,20-dione in the cytosol. 5alpha-pregnane-3,20-dione:NADP+ 5-oxidoreductase (EC 1.3.1.30), no gene assigned.
- NADH + H+ + Urocortisone → NAD + Cortolone in the cytosol. Cortolone:NAD+ oxidoreductase (EC 1.1.1.53), no gene assigned.
- NADH + H+ + Urocortisol → NAD + Cortol in the cytosol. Cortol:NAD+ oxidoreductase (EC 1.1.1.53), no gene assigned.
- NADH + H+ + 5beta-Pregnane-3alpha,21-diol-11,20-dione → NAD + 3alpha,20alpha,21-Trihydroxy-5beta-pregnane-11-one in the cytosol. 3alpha,20alpha,21-Trihydroxy-5beta-pregnane-11-one:NAD+ (EC 1.1.1.53), no gene assigned.
- NADH + H+ + 3alpha-Hydroxy-5beta-pregnane-20-one → NAD + Diol in the cytosol. Pregnanediol:NAD+ oxidoreductase (EC 1.1.1.53), no gene assigned.
- NADPH + H+ + DOC ⇌ NADP + Allopregnane-21-ol-3,20-dione in the cytosol. 5alpha-Dihydrodeoxycorticosterone:NADP+ 5-oxidoreductase (EC 1.3.1.30), no gene assigned.

Subsystem: Steroid hormone biosynthesis